One subsystem of Model Exported from COBRA Toolbox (hongzhonglu/yeast_GEM_multi_omics_analysis), a genome-scale metabolic model of Saccharomyces cerevisiae S288C: 56 reactions and 34 genes.

1. adenylate kinase
   AMP + ATP -> 2 ADP  (cytoplasm)
   Genes: FAP7 [YDL166C] or ADK1 [YDR226W]

2. ATP adenylyltransferase
   ADP + ATP + H+ -> P(1),P(4)-bis(5'-adenosyl) tetraphosphate + phosphate  (cytoplasm)
   Genes: APA2 [YDR530C]

3. guanine deaminase
   guanine + H+ + H2O -> 9H-xanthine + ammonium  (cytoplasm)
   Genes: GUD1 [YDL238C]

4. xanthine phosphoribosyltransferase
   9H-xanthine + PRPP -> diphosphate + xanthosine-5-phosphate  (cytoplasm)
   Genes: XPT1 [YJR133W]

5. GMP synthase
   ATP + H2O + L-glutamine + xanthosine-5-phosphate -> AMP + diphosphate + GMP + 2 H+ + L-glutamate  (cytoplasm)
   Genes: GUA1 [YMR217W]

6. guanylate kinase
   ATP + GMP -> ADP + GDP  (cytoplasm)
   Genes: GUK1 [YDR454C]

7. guanylate kinase (GMP:dATP)
   dATP + GMP <-> dADP + GDP  (cytoplasm)
   Genes: GUK1 [YDR454C]

8. nucleoside diphosphate kinase
   ATP + dADP -> ADP + dATP  (cytoplasm)
   Genes: YNK1 [YKL067W]

9. dATP deamination
   dATP + H+ + H2O -> ammonium + dITP  (cytoplasm)

10. nucleoside diphosphate kinase
   ATP + dIDP <-> ADP + dITP  (cytoplasm)
   Genes: YNK1 [YKL067W]

11. dADP deamination
   dADP + H+ + H2O -> ammonium + dIDP  (cytoplasm)

12. deoxyadenylate kinase
   ATP + dAMP <-> ADP + dADP  (cytoplasm)
   Genes: FAP7 [YDL166C]

13. 5'-nucleotidase (XMP)
   H2O + xanthosine-5-phosphate -> phosphate + xanthosine  (cytoplasm)

14. nucleoside diphosphate kinase
   ATP + GDP -> ADP + GTP  (cytoplasm)
   Genes: YNK1 [YKL067W]

15. nucleoside-diphosphatase (GDP), Golgi
   GDP + H2O -> GMP + H+ + phosphate  (cytoplasm)
   Genes: GDA1 [YEL042W]

16. phosphoribosylpyrophosphate amidotransferase
   H2O + L-glutamine + PRPP -> 5-phosphoribosylamine + diphosphate + L-glutamate  (cytoplasm)
   Genes: ADE4 [YMR300C]

17. phosphoribosylglycinamidine synthetase
   5-phosphoribosylamine + ATP + L-glycine -> 5-phospho-ribosyl-glycineamide + ADP + H+ + phosphate  (cytoplasm)
   Genes: ADE57 [YGL234W]

18. glycinamide ribotide transformylase
   10-formyl-THF + 5-phospho-ribosyl-glycineamide -> 5'-phosphoribosyl-N-formylglycineamide + H+ + THF  (cytoplasm)
   Genes: ADE8 [YDR408C]

19. 5'-phosphoribosylformyl glycinamidine synthetase
   5'-phosphoribosyl-N-formylglycineamide + ATP + H2O + L-glutamine -> 5'-phosphoribosyl-N-formylglycineamidine + ADP + H+ + L-glutamate + phosphate  (cytoplasm)
   Genes: ADE6 [YGR061C]

20. phopshoribosylaminoimidazole synthetase
   5'-phosphoribosyl-N-formylglycineamidine + ATP -> 5'-phosphoribosyl-5-aminoimidazole + ADP + H+ + phosphate  (cytoplasm)
   Genes: ADE57 [YGL234W]
   Note: MetaNetX ID curated (PR #220) | alternative MetaNetX ID MNXR108734 (PR #220) | model.S(601,678) curated (PR #222)

21. phosphoribosylaminoimidazole-carboxylase
   5'-phosphoribosyl-5-aminoimidazole + CO2 -> H+ + phosphoribosyl-carboxy-aminoimidazole  (cytoplasm)
   Genes: ADE2 [YOR128C]
   Note: alternative MetaNetX ID MNXR136160 (PR #220) | KEGG ID curated (PR #220) | alternative KEGG ID "R07404, R7405" (PR #220) | model.S(288,700) curated (PR #222) | model.S(324,700) curated (PR #222) | model.S(610,700) curated (PR #222) | model.S(1035,700) curated (PR #222)

22. phosphoribosyl amino imidazolesuccinocarbozamide synthetase
   ATP + L-aspartate + phosphoribosyl-carboxy-aminoimidazole -> 5'-phosphoribosyl-4-(N-succinocarboxamide)-5-aminoimidazole + ADP + 2 H+ + phosphate  (cytoplasm)
   Genes: ADE1 [YAR015W]
   Note: model.S(601,697) curated (PR #222)

23. adenylosuccinate lyase (AICAR)
   5'-phosphoribosyl-4-(N-succinocarboxamide)-5-aminoimidazole -> AICAR + fumarate  (cytoplasm)
   Genes: ADE13 [YLR359W]

24. phosphoribosylaminoimidazolecarboxamide formyltransferase
   10-formyl-THF + AICAR <-> phosphoribosyl-formamido-carboxamide + THF  (cytoplasm)
   Genes: ADE16 [YLR028C] or ADE17 [YMR120C]

25. inosine monophosphate cyclohydrolase
   phosphoribosyl-formamido-carboxamide <-> H2O + IMP  (cytoplasm)
   Genes: ADE16 [YLR028C] or ADE17 [YMR120C]

26. adenylosuccinate synthase
   GTP + IMP + L-aspartate -> adenylo-succinate + GDP + 2 H+ + phosphate  (cytoplasm)
   Genes: ADE12 [YNL220W]

27. adenylosuccinate lyase
   adenylo-succinate <-> AMP + fumarate  (cytoplasm)
   Genes: ADE13 [YLR359W]

28. IMP dehydrogenase
   H2O + IMP + NAD -> H+ + NADH + xanthosine-5-phosphate  (cytoplasm)
   Genes: IMD2 [YHR216W] or IMD3 [YLR432W] or IMD4 [YML056C]

29. ribonucleoside-triphosphate reductase (ATP)
   ATP + H+ + TRX1 -> dATP + H2O + TRX1 disulphide  (cytoplasm)
   Genes: TRX2 [YGR209C]
   Note: alternative MetaNetX ID MNXR137376 (PR #220) | model.S(601,741) curated (PR #222)

30. ribonucleoside-triphosphate reductase (GTP)
   GTP + H+ + TRX1 -> dGTP + H2O + TRX1 disulphide  (cytoplasm)
   Genes: TRX2 [YGR209C]
   Note: alternative MetaNetX ID MNXR137377 (PR #220) | model.S(601,743) curated (PR #222)

31. nucleoside-triphosphatase (dGTP)
   dGTP + H2O -> dGDP + H+ + phosphate  (cytoplasm)

32. deoxyguanylate kinase (dGMP:ATP)
   ATP + dGMP <-> ADP + dGDP  (cytoplasm)
   Genes: GUK1 [YDR454C]

33. nucleoside diphosphate kinase
   ATP + dGDP -> ADP + dGTP  (cytoplasm)
   Genes: YNK1 [YKL067W]

34. nucleoside-diphosphatase (dGDP)
   dGDP + H2O -> dGMP + H+ + phosphate  (cytoplasm)

35. 5'-nucleotidase (dGMP)
   dGMP + H2O -> 2'-deoxyguanosine + phosphate  (cytoplasm)
   Genes: YGK1 [YGL101W] or YBR242W

36. ribonucleotide reductase
   ADP + H+ + TRX1 -> dADP + H2O + TRX1 disulphide  (cytoplasm)
   Genes: RNR1 [YER070W] or RNR4 [YGR180C] or RNR3 [YIL066C] or RNR2 [YJL026W]
   Note: alternative MetaNetX ID MNXR137337 (PR #220) | model.S(601,745) curated (PR #222)

37. ribonucleotide reductase
   ADP + H+ + TRX1 -> dADP + H2O + TRX1 disulphide  (cytoplasm)
   Genes: RNR1 [YER070W] or RNR4 [YGR180C] or RNR3 [YIL066C] or RNR2 [YJL026W]
   Note: alternative MetaNetX ID MNXR137337 (PR #220) | model.S(607,746) curated (PR #222)

38. ribonucleotide reductase
   GDP + H+ + TRX1 -> dGDP + H2O + TRX1 disulphide  (cytoplasm)
   Genes: RNR1 [YER070W] or RNR4 [YGR180C] or RNR3 [YIL066C] or RNR2 [YJL026W]
   Note: alternative MetaNetX ID MNXR137338 (PR #220) | model.S(601,749) curated (PR #222)

39. ribonucleotide reductase
   GDP + H+ + TRX1 -> dGDP + H2O + TRX1 disulphide  (cytoplasm)
   Genes: RNR1 [YER070W] or RNR4 [YGR180C] or RNR3 [YIL066C] or RNR2 [YJL026W]
   Note: alternative MetaNetX ID MNXR137338 (PR #220) | model.S(607,750) curated (PR #222)

40. 5'-nucleotidase (AMP)
   AMP + H2O -> adenosine + phosphate  (cytoplasm)

41. adenosine deaminase
   adenosine + H+ + H2O -> ammonium + inosine  (cytoplasm)
   Genes: AAH1 [YNL141W]

42. insosine kinase
   ATP + inosine -> ADP + H+ + IMP  (cytoplasm)

43. adenosine kinase
   adenosine + ATP -> ADP + AMP + H+  (cytoplasm)
   Genes: ADO1 [YJR105W]

44. adenosine phosphorylase
   adenosine + phosphate <-> adenine + alpha-D-ribose 1-phosphate(2-)  (cytoplasm)
   Genes: PNP1 [YLR209C]
   Note: New rxns from databases curation (PR #304)

45. adenine deaminase
   adenine + H+ + H2O -> ammonium + hypoxanthine  (cytoplasm)
   Genes: AAH1 [YNL141W]

46. adenine phosphoribosyltransferase
   adenine + PRPP -> AMP + diphosphate  (cytoplasm)
   Genes: APT2 [YDR441C] or APT1 [YML022W]

47. 5'-nucleotidase (dAMP)
   dAMP + H2O -> 2'-deoxyadenosine + phosphate  (cytoplasm)
   Genes: YGK1 [YGL101W] or YBR242W

48. deoxyadenosine deaminase
   2'-deoxyadenosine + H+ + H2O -> 2'-deoxyinosine + ammonium  (cytoplasm)
   Genes: AAH1 [YNL141W]

49. ATP deamination
   ATP + H+ + H2O -> ammonium + ITP  (cytoplasm)

50. ADP deamination
   ADP + H+ + H2O -> ammonium + IDP  (cytoplasm)

51. nucleoside diphosphate kinase
   ATP + IDP -> ADP + ITP  (cytoplasm)
   Genes: YNK1 [YKL067W]

52. alkaline phosphatase
   H2O + guanosine 2'-monophosphate -> guanosine + phosphate  (cytoplasm)

53. guanosine kinase
   ATP + guanosine -> ADP + GMP + H+  (cytoplasm)

54. Guanosine 3'-phosphate phosphohydrolase
   H2O + 3'-GMP -> guanosine + phosphate  (cytoplasm)

55. adenosine 3'-phosphate phosphohydrolase
   H2O + 3'-AMP -> adenosine + phosphate  (cytoplasm)

56. alkaline phosphatase
   adenosine 2'-phosphate + H2O -> adenosine + phosphate  (cytoplasm)

Genes: ADE6, AAH1, APT2, APT1, ADO1, FAP7, ADK1, ADE13, ADE12, APA2, GUK1, ADE8, GUA1, GUD1, IMD2, IMD3, IMD4, ADE16, ADE17, YNK1, GDA1, ADE57, ADE1, ADE2, ADE4, TRX2, RNR1, RNR4, RNR3, RNR2, XPT1, YGK1, YBR242W, PNP1

Subsystem: Purine metabolism